2104.464 (emmamglass/PATHGENN): Pantothenate and CoA biosynthesis
Organism: Mycoplasmoides pneumoniae
6 reactions and 1 gene.
The model file names no subsystems; reactions are grouped by the subsystem or pathway that their identifiers have in BiGG, VMH, KEGG or MetaCyc, so a group may be only a fragment of its pathway.
Gene identifiers with a prefix, such as mpn:MPN298, appear to be sequence matches in KEGG and can belong to other species.

reaction | equation | compartment | EC | gene rule | PMID
CoA:apo-[acyl-carrier-protein] pantetheinephosphotransferase | apo-ACP + CoA <=> ACP + Adenosine 3-5-bisphosphate | cytosol | 2.7.8.-, 2.7.8.7 | mpn:MPN298 | -
Dephospho-CoA nucleotidohydrolase | Dephospho-CoA + H2O <=> Phosphopantetheine + AMP + 2 H+ | cytosol | 3.6.1.9 | - | -
ATP:dephospho-CoA 3'-phosphotransferase | Dephospho-CoA + ATP => ADP + CoA + H+ | cytosol | 2.7.1.24 | - | -
ATP:pantothenate 4'-phosphotransferase | ATP + PAN <=> ADP + H+ + 4-phosphopantothenate | cytosol | 2.7.1.33 | - | -
(R)-4'-Phosphopantothenate:L-cysteine ligase | 4-phosphopantothenate + ATP + L-Cysteine => (R)-4'-Phosphopantothenoyl-L-cysteine + PPi + AMP + 2 H+ | cytosol | 6.3.2.5, 6.3.2.51 | - | -
N-[(R)-4'-Phosphopantothenoyl]-L-cysteine carboxy-lyase | (R)-4'-Phosphopantothenoyl-L-cysteine + H+ => CO2 + Phosphopantetheine | cytosol | 4.1.1.36 | - | -